Transport, Outer Membrane Porin in an organism or community that the file does not name
Subsystem of BU_carveme_hom (zimmmermann-kogadeeva-group/GEMsembler), a genome-scale metabolic model of an organism or community that the file does not name. It holds 79 reactions and 2 genes.
The model file names no subsystems; reactions are grouped by the subsystem or pathway that their identifiers have in BiGG, VMH, KEGG or MetaCyc, so a group may be only a fragment of its pathway.

1. Acetate transport via diffusion (extracellular to periplasm) (ACtex)
   Acetate [extracellular space] ⇌ Acetate [periplasm]
   Genes: WP_005828077.1

2. D-alanyl-D-alanine (DalaDala) transport via diffusion (extracellular to periplasm) (ALAALAtex)
   D-Alanyl-D-alanine [extracellular space] ⇌ D-Alanyl-D-alanine [periplasm]

3. L-arabinose transport via diffusion (extracellular to periplasm) (ARBtex)
   L-Arabinose [extracellular space] ⇌ L-Arabinose [periplasm]

4. L-arginine transport via diffusion (extracellular to periplasm) (ARGtex)
   L-Arginine [extracellular space] ⇌ L-Arginine [periplasm]

5. L-asparagine transport via diffusion (extracellular to periplasm) (ASNtex)
   L-Asparagine [extracellular space] ⇌ L-Asparagine [periplasm]

6. Butyrate transport via diffusion (extracellular to periplasm) (BUTtex)
   Butyrate (n-C4:0) [extracellular space] ⇌ Butyrate (n-C4:0) [periplasm]
   Genes: WP_005828077.1

7. Calcium (Ca+2) transport via diffusion (extracellular to periplasm) (CA2tex), EC 3.6.3.8
   Calcium [extracellular space] ⇌ Calcium [periplasm]
   Genes: WP_005828077.1

8. Cadmium (Cd+2) transport via diffusion (extracellular to periplasm) (CD2tex)
   Cadmium [extracellular space] ⇌ Cadmium [periplasm]
   Genes: WP_005828077.1

9. Cellobiose transport transport via diffusion extracellular to periplasm (CLBtex)
   Cellobiose [extracellular space] ⇌ Cellobiose [periplasm]

10. Chloride (Cl-1) transport via diffusion (extracellular to periplasm) (CLtex)
   Chloride [extracellular space] ⇌ Chloride [periplasm]
   Genes: WP_005828077.1

11. Chloramphenicol transport via diffusion (extracellular to periplasm) (CMtex)
   Chloramphenicol [extracellular space] ⇌ Chloramphenicol [periplasm]

12. CO2 transport via diffusion (extracellular to periplasm) (CO2tex)
   CO2 [extracellular space] ⇌ CO2 [periplasm]
   Genes: WP_005828077.1 (can also be spontaneous)

13. Cobalt (Co+2) transport via diffusion (extracellular to periplasm) (COBALT2tex)
   Co2+ [extracellular space] ⇌ Co2+ [periplasm]
   Genes: WP_005828077.1

14. Copper (Cu+2) transport via diffusion (extracellular to periplasm) (CU2tex)
   Copper [extracellular space] ⇌ Copper [periplasm]
   Genes: WP_005828077.1

15. Cytidine transport via diffusion (extracellular to periplasm) (CYTDtex)
   Cytidine [extracellular space] ⇌ Cytidine [periplasm]

16. 1,5-Diaminopentane transport via diffusion (extracellular to periplasm) (DAPtex)
   1,5-Diaminopentane [extracellular space] ⇌ 1,5-Diaminopentane [periplasm]

17. Decanoate transport via diffusion (extracellular to periplasm) (DCAtex)
   Decanoate (n-C10:0) [extracellular space] ⇌ Decanoate (n-C10:0) [periplasm]

18. Deoxyguanosine transport via diffusion (extracellular to periplasm) (DGSNtex)
   Deoxyguanosine [extracellular space] ⇌ Deoxyguanosine [periplasm]

19. Deoxyinosine transport via diffusion (extracellular to periplasm) (DINStex)
   Deoxyinosine [extracellular space] ⇌ Deoxyinosine [periplasm]

20. Doxorubicin transport via diffusion (extracellular to periplasm) (DOXRBCNtex)
   Doxorubicin [extracellular space] ⇌ Doxorubicin [periplasm]

21. Ethanol transport via diffusion (extracellular to periplasm) (ETOHtex)
   Ethanol [extracellular space] ⇌ Ethanol [periplasm]
   Genes: WP_005828077.1

22. Iron (II) transport via diffusion (extracellular to periplasm) (FE2tex)
   Fe2+ [extracellular space] ⇌ Fe2+ [periplasm]
   Genes: WP_005828077.1

23. Iron (III) transport via diffusion (extracellular to periplasm) (FE3tex)
   Iron (Fe3+) [extracellular space] ⇌ Iron (Fe3+) [periplasm]
   Genes: WP_005828077.1

24. Formate transport via diffusion (extracellular to periplasm) (FORtex)
   Formate [extracellular space] ⇌ Formate [periplasm]
   Genes: WP_005828077.1

25. L-fucose transport via diffusion (extracellular to periplasm) (FUCtex)
   L-Fucose [extracellular space] ⇌ L-Fucose [periplasm]

26. Fusidic acid transport via diffusion (extracellular to periplasm) (FUSAtex)
   Fusidic acid [extracellular space] ⇌ Fusidic acid [periplasm]

27. D-galacturonate transport via diffusion (extracellular to periplasm) (GALURtex)
   D-Galacturonate [extracellular space] ⇌ D-Galacturonate [periplasm]
   Genes: WP_005828077.1

28. D-glucuronat transport via diffusion (extracellular to periplasm) (GLCURtex)
   D-Glucuronate [extracellular space] ⇌ D-Glucuronate [periplasm]
   Genes: WP_005828077.1

29. Glucose transport via diffusion (extracellular to periplasm) (GLCtex)
   D-Glucose [extracellular space] ⇌ D-Glucose [periplasm]

30. L-glutamine transport via diffusion (extracellular to periplasm) (GLNtex)
   L-Glutamine [extracellular space] ⇌ L-Glutamine [periplasm]

31. L-glutamate transport via diffusion (extracellular to periplasm) (GLUtex)
   L-Glutamate [extracellular space] ⇌ L-Glutamate [periplasm]

32. Glycerol transport via diffusion (extracellular to periplasm) (GLYCtex)
   Glycerol [extracellular space] ⇌ Glycerol [periplasm]
   Genes: WP_005828077.1

33. Glutathione transport via diffusion (extracellular to periplasm) (GTHRDtex)
   Reduced glutathione [extracellular space] ⇌ Reduced glutathione [periplasm]

34. H2O transport via diffusion (extracellular to periplasm) (H2Otex)
   H2O [extracellular space] ⇌ H2O [periplasm]
   Genes: WP_005827866.1 or WP_005828077.1 (can also be spontaneous)

35. H2s transport via diffusion (extracellular to periplasm) (H2Stex)
   Hydrogen sulfide [extracellular space] ⇌ Hydrogen sulfide [periplasm]

36. Hydrogen transport via diffusion (extracellular to periplasm) (H2tex)
   Hydrogen [extracellular space] ⇌ Hydrogen [periplasm]
   Genes: WP_005828077.1

37. Hexanoate transport via diffusion (extracellular to periplasm) (HXAtex)
   Hexanoate (n-C6:0) [extracellular space] ⇌ Hexanoate (n-C6:0) [periplasm]

38. Hypoxanthine transport via diffusion (extracellular to periplasm) (HYXNtex)
   Hypoxanthine [extracellular space] ⇌ Hypoxanthine [periplasm]
   Genes: WP_005828077.1

39. Proton transport via diffusion (extracellular to periplasm) (Htex)
   H+ [extracellular space] ⇌ H+ [periplasm]
   Genes: WP_005828077.1

40. Indole transport via diffusion (extracellular to periplasm) (INDOLEtex)
   Indole [extracellular space] ⇌ Indole [periplasm]

41. Potassium transport via diffusion (extracellular to periplasm) (Ktex)
   Potassium [extracellular space] ⇌ Potassium [periplasm]
   Genes: WP_005828077.1

42. L-alanyl-D-glutamate transport via diffusion (extracellular to periplasm) (LALADGLUtex)
   L-alanine-D-glutamate [extracellular space] ⇌ L-alanine-D-glutamate [periplasm]

43. L-alanyl-L-glutamate transport via diffusion (extracellular to periplasm) (LALALGLUtex)
   L-alanine-L-glutamate [extracellular space] ⇌ L-alanine-L-glutamate [periplasm]

44. L-leucine transport via diffusion (extracellular to periplasm) (LEUtex)
   L-Leucine [extracellular space] ⇌ L-Leucine [periplasm]
   Genes: WP_005828077.1

45. L-lysine transport via diffusion (extracellular to periplasm) (LYStex)
   L-Lysine [extracellular space] ⇌ L-Lysine [periplasm]
   Genes: WP_005828077.1

46. L-Lyxose transport via diffusion (extracellular to periplasm) (LYXtex)
   L-Lyxose [extracellular space] ⇌ L-Lyxose [periplasm]

47. Malate transport via diffusion (extracellular to periplasm) (MALtex)
   L-Malate [extracellular space] ⇌ L-Malate [periplasm]

48. Melibiose transport via diffusion (extracellular to periplasm) (MELIBtex)
   Melibiose [extracellular space] ⇌ Melibiose [periplasm]

49. Methanol transport via diffusion (extracellular to periplasm) (MEOHtex)
   Methanol [extracellular space] ⇌ Methanol [periplasm]
   Genes: WP_005828077.1 (can also be spontaneous)

50. L-methionine transport via diffusion (extracellular to periplasm) (METtex)
   L-Methionine [extracellular space] ⇌ L-Methionine [periplasm]

51. Magnesium (Mg+2) transport via diffusion (extracellular to periplasm) (MG2tex)
   Magnesium [extracellular space] ⇌ Magnesium [periplasm]
   Genes: WP_005828077.1

52. Manganese (Mn+2) transport via diffusion (extracellular to periplasm) (MNtex)
   Manganese [extracellular space] ⇌ Manganese [periplasm]
   Genes: WP_005828077.1

53. Methanesulfonate transport via diffusion (extracellular to periplasm) (MSO3tex)
   Methanesulfonate [extracellular space] ⇌ Methanesulfonate [periplasm]
   Genes: WP_005828077.1

54. Nitrious oxide transport via diffusion (extracellular to periplasm) (N2Otex)
   Nitrous oxide [extracellular space] ⇌ Nitrous oxide [periplasm]

55. Sodium transport via diffusion (extracellular to periplasm) (NAtex)
   Sodium [extracellular space] ⇌ Sodium [periplasm]
   Genes: WP_005828077.1

56. Ammonia transport via diffusion (extracellular to periplasm) (NH4tex)
   Ammonium [extracellular space] ⇌ Ammonium [periplasm]
   Genes: WP_005828077.1 (can also be spontaneous)

57. Nickel transport via diffusion (extracellular to periplasm) (NI2tex)
   Nickel [extracellular space] ⇌ Nickel [periplasm]
   Genes: WP_005828077.1

58. Nitrite transport via diffusion (extracellular to periplasm) (NO2tex)
   Nitrite [extracellular space] ⇌ Nitrite [periplasm]
   Genes: WP_005828077.1

59. Nitrate transport via diffusion (extracellular to periplasm) (NO3tex)
   Nitrate [extracellular space] ⇌ Nitrate [periplasm]
   Genes: WP_005828077.1

60. Octanoate transport via diffusion (extracellular to periplasm) (OCTAtex)
   Octanoate (n-C8:0) [extracellular space] ⇌ Octanoate (n-C8:0) [periplasm]

61. Ornithine transport via diffusion (extracellular to periplasm) (ORNtex)
   Ornithine [extracellular space] ⇌ Ornithine [periplasm]

62. Phenethylacetaldehyde transport via diffusion (extracellular to periplasm) (PACALDtex)
   Phenylacetaldehyde [extracellular space] ⇌ Phenylacetaldehyde [periplasm]

63. Phenethylamine transport via diffusion (extracellular to periplasm) (PEAMNtex)
   Phenethylamine [extracellular space] ⇌ Phenethylamine [periplasm]

64. Phosphate transport via diffusion (extracellular to periplasm) (PItex)
   Phosphate [extracellular space] ⇌ Phosphate [periplasm]
   Genes: WP_005828077.1

65. Propionate transport via diffusion (PPAtex)
   Propionate (n-C3:0) [extracellular space] ⇌ Propionate (n-C3:0) [periplasm]
   Genes: WP_005828077.1

66. L-Prolinylglycine transport via diffusion (extracellular to periplasm) (PROGLYtex)
   L-Prolinylglycine [extracellular space] ⇌ L-Prolinylglycine [periplasm]

67. Pyruvate transport via diffusion (extracellular to periplasm) (PYRtex)
   Pyruvate [extracellular space] ⇌ Pyruvate [periplasm]
   Genes: WP_005828077.1

68. Ribose transport via diffusion (extracellular to periplasm) (RIBtex)
   D-Ribose [extracellular space] ⇌ D-Ribose [periplasm]

69. L-rhamnose transport via diffusion (extracellular to periplasm) (RMNtex)
   L-Rhamnose [extracellular space] ⇌ L-Rhamnose [periplasm]

70. L-serine transport via diffusion (extracellular to periplasm) (SERtex)
   L-Serine [extracellular space] ⇌ L-Serine [periplasm]

71. Sulfite transport via diffusion (extracellular to periplasm) (SO3tex)
   Sulfite [extracellular space] ⇌ Sulfite [periplasm]
   Genes: WP_005828077.1

72. Sulfate transport via diffusion (extracellular to periplasm) (SO4tex)
   Sulfate [extracellular space] ⇌ Sulfate [periplasm]
   Genes: WP_005828077.1

73. D-tartrate transport via diffusion (extracellular to periplasm) (TARTRDtex)
   D-tartrate [extracellular space] ⇌ D-tartrate [periplasm]

74. Thymidine transport via diffusion (extracellular to periplasm) (THMDtex)
   Thymidine [extracellular space] ⇌ Thymidine [periplasm]

75. Thiosulfate transport via diffusion (extracellular to periplasm) (TSULtex)
   Thiosulfate [extracellular space] ⇌ Thiosulfate [periplasm]
   Genes: WP_005828077.1

76. Tetracycline transport via diffusion (extracellular to periplasm) (TTRCYCtex)
   Tetracycline [extracellular space] ⇌ Tetracycline [periplasm]

77. Xanthosine transport via diffusion (extracellular to periplasm) (XTSNtex)
   Xanthosine [extracellular space] ⇌ Xanthosine [periplasm]

78. D-xylose transport via diffusion (extracellular to periplasm) (XYLtex)
   D-Xylose [extracellular space] ⇌ D-Xylose [periplasm]

79. Zinc (Zn+2) transport via diffusion (extracellular to periplasm) (Zn2tex)
   Zinc [extracellular space] ⇌ Zinc [periplasm]
   Genes: WP_005828077.1

Genes: WP_005828077.1, WP_005827866.1